One subsystem of KBase model GCF_000016185.1, a genome-scale metabolic model of Rhodospirillum centenum SW: 37 reactions and 38 genes.
The model file names no subsystems; reactions are grouped by the subsystem or pathway that their identifiers have in BiGG, VMH, KEGG or MetaCyc, so a group may be only a fragment of its pathway.

1. ATP:CMP phosphotransferase, EC 2.7.4.14, 2.7.4.25
   ATP + CMP + H+ <=> ADP + CDP  (cytosol)
   Genes: RC1_RS11930

2. 2'-Deoxycytidine diphosphate:oxidized-thioredoxin 2'-oxidoreductase, EC 1.17.4.1
   CDP + trdrd => H2O + dCDP + trdox  (cytosol)
   Genes: RC1_RS16730 or RC1_RS16635

3. ATP:dCDP phosphotransferase, EC 2.7.4.6
   ATP + dCDP <=> ADP + dCTP  (cytosol)
   Genes: RC1_RS07440

4. dCTP aminohydrolase, EC 3.5.4.13
   H2O + H+ + dCTP => NH3 + dUTP  (cytosol)
   Genes: RC1_RS07925

5. ATP:dUDP phosphotransferase, EC 2.7.4.6
   ATP + dUDP <=> ADP + dUTP  (cytosol)
   Genes: RC1_RS07440

6. dUTP nucleotidohydrolase, EC 3.6.1.19, 3.6.1.23
   H2O + dUTP => PPi + 2 H+ + dUMP  (cytosol)
   Genes: RC1_RS14545

7. ATP:deoxyuridine 5'-phosphotransferase, EC 2.7.1.21
   ATP + Deoxyuridine <=> ADP + H+ + dUMP  (cytosol)
   Genes: RC1_RS09325

8. 2'-Deoxyuridine 5'-monophosphate phosphohydrolase, EC 3.1.3.5
   H2O + dUMP => Phosphate + Deoxyuridine  (cytosol)
   Genes: RC1_RS03840 and RC1_RS04915

9. 5,10-Methylenetetrahydrofolate:dUMP C-methyltransferase, EC 2.1.1.45
   5-10-Methylenetetrahydrofolate + dUMP => dTMP + Dihydrofolate  (cytosol)
   Genes: RC1_RS09610

10. ATP:thymidine 5'-phosphotransferase, EC 2.7.1.21
   ATP + Thymidine <=> ADP + H+ + dTMP  (cytosol)
   Genes: RC1_RS09325

11. ATP:dTMP phosphotransferase, EC 2.7.4.12, 2.7.4.13, 2.7.4.9
   ATP + H+ + dTMP <=> ADP + dTDP  (cytosol)
   Genes: RC1_RS20295 and RC1_RS12865

12. ATP:dTDP phosphotransferase, EC 2.7.4.6
   ATP + dTDP <=> ADP + TTP  (cytosol)
   Genes: RC1_RS07440

13. ATP:dCMP phosphotransferase, EC 2.7.4.14, 2.7.4.25
   ATP + H+ + dCMP <=> ADP + dCDP  (cytosol)
   Genes: RC1_RS11930

14. NADPH:oxidized-thioredoxin oxidoreductase, EC 1.6.4.5, 1.8.1.9
   NADPH + H+ + trdox <=> NADP + trdrd  (cytosol)
   Genes: RC1_RS15090 and RC1_RS17025 and RC1_RS04295 and RC1_RS03000

15. 2'-Deoxyuridine 5'-triphosphate:oxydized-thioredoxin 2'-oxidoreductase, EC 1.17.4.2
   CTP + trdrd => H2O + dCTP + trdox  (cytosol)
   Genes: RC1_RS01495

16. 2'-Deoxyuridine 5'-triphosphate:oxydized-thioredoxin 2'-oxidoreductase, EC 1.17.4.2
   UTP + trdrd => H2O + dUTP + trdox  (cytosol)
   Genes: RC1_RS01495

17. 2'-Deoxyuridine 5'-diphosphate:oxidized-thioredoxin 2'-oxidoreductase, EC 1.17.4.1
   UDP + trdrd => H2O + dUDP + trdox  (cytosol)
   Genes: RC1_RS16730 or RC1_RS16635

18. ATP:CDP phosphotransferase, EC 2.7.4.6
   ATP + CDP <=> ADP + CTP  (cytosol)
   Genes: RC1_RS07440

19. UTP:ammonia ligase(ADP-forming), EC 6.3.4.2
   ATP + NH3 + UTP <=> ADP + Phosphate + CTP + 2 H+  (cytosol)
   Genes: RC1_RS00495

20. CTP aminohydrolase, EC 3.5.4.13
   H2O + CTP + H+ => NH3 + UTP  (cytosol)
   Genes: RC1_RS07925

21. UTP:L-glutamine amido-ligase (ADP-forming), EC 6.3.4.2
   H2O + ATP + L-Glutamine + UTP => ADP + Phosphate + L-Glutamate + CTP + 2 H+  (cytosol)
   Genes: RC1_RS00495

22. ATP:UDP phosphotransferase, EC 2.7.4.6
   ATP + UDP <=> ADP + UTP  (cytosol)
   Genes: RC1_RS07440

23. Orotidine-5'-phosphate:diphosphate phospho-alpha-D-ribosyl-transferase, EC 2.4.2.10
   PRPP + Orotate => PPi + H+ + Orotidylic acid  (cytosol)
   Genes: RC1_RS17095 and RC1_RS12895

24. orotidine-5'-phosphate carboxy-lyase (UMP-forming), EC 4.1.1.23
   H+ + Orotidylic acid => CO2 + UMP  (cytosol)
   Genes: RC1_RS14785

25. ATP:UMP phosphotransferase, EC 2.7.4.14, 2.7.4.22, 2.7.4.4
   ATP + H+ + UMP => ADP + UDP  (cytosol)

26. (S)-Dihydroorotate amidohydrolase, EC 3.5.2.3
   H2O + S-Dihydroorotate <=> H+ + N-Carbamoyl-L-aspartate  (cytosol)
   Genes: RC1_RS17100 and RC1_RS07295

27. ITP:cytidine 5'-phosphotransferase, EC 2.7.1.48
   ITP + Cytidine <=> CMP + H+ + IDP  (cytosol)
   Genes: RC1_RS11930

28. 2',3'-Cyclic CMP 3'-nucleotidohydrolase, EC 3.1.4.16
   H2O + 2',3'-Cyclic CMP => H+ + 3'-CMP  (cytosol)
   Genes: RC1_RS01165

29. thymidine:phosphate deoxy-alpha-D-ribosyltransferase, EC 2.4.2.2, 2.4.2.4
   Phosphate + Thymidine <=> Thymine + deoxyribose-1-phosphate  (cytosol)
   Genes: RC1_RS10915

30. 2',3'-Cyclic UMP 3'-nucleotidohydrolase, EC 3.1.4.16
   H2O + 2',3'-Cyclic UMP => H+ + 3'-UMP  (cytosol)
   Genes: RC1_RS01165

31. uracil hydro-lyase (adding D-ribose 5-phosphate;pseudouridine-5'-phosphate-forming), EC 3.2.-.-, 4.2.1.70
   Uracil + ribose-5-phosphate => H2O + Pseudouridine 5'-phosphate  (cytosol)
   Genes: (RC1_RS11010 and RC1_RS13945) or (RC1_RS15460 and RC1_RS08270 and RC1_RS02170 and RC1_RS01995 and RC1_RS12390)

32. UMP:diphosphate phospho-alpha-D-ribosyltransferase, EC 2.4.2.9
   Uracil + PRPP => PPi + H+ + UMP  (cytosol)
   Genes: RC1_RS14920

33. P1,P4-bis(5'-uridyl)-tetraphosphate uridylohydrolase, EC 3.6.1.17
   H2O + UppppU => UTP + H+ + UMP  (cytosol)
   Genes: RC1_RS15800

34. hydrogen-carbonate:L-glutamine amido-ligase (ADP-forming, carbamate-phosphorylating), EC 6.3.5.5
   H2O + 2 ATP + L-Glutamine + H2CO3 => 2 ADP + Phosphate + L-Glutamate + 2 H+ + Carbamoylphosphate  (cytosol)
   Genes: RC1_RS09660 and RC1_RS09640

35. Carbamoyl-phosphate:L-aspartate carbamoyltransferase, EC 2.1.3.2
   L-Aspartate + Carbamoylphosphate => Phosphate + H+ + N-Carbamoyl-L-aspartate  (cytosol)
   Genes: RC1_RS07290

36. Deoxycytidine aminohydrolase, EC 3.5.4.14, 3.5.4.5
   H2O + H+ + Deoxycytidine => NH3 + Deoxyuridine  (cytosol)
   Genes: RC1_RS10875

37. Cytidine aminohydrolase, EC 3.5.4.5
   H2O + H+ + Cytidine => NH3 + Uridine  (cytosol)
   Genes: RC1_RS10875

Genes: RC1_RS11930, RC1_RS07440, RC1_RS01495, RC1_RS14785, RC1_RS17095, RC1_RS12895, RC1_RS17100, RC1_RS07295, RC1_RS01165, RC1_RS10915, RC1_RS09325, RC1_RS11010, RC1_RS13945, RC1_RS15460, RC1_RS08270, RC1_RS02170, RC1_RS01995, RC1_RS12390, RC1_RS14920, RC1_RS00495, RC1_RS07290, RC1_RS15800, RC1_RS07925, RC1_RS09660, RC1_RS09640, RC1_RS10875, RC1_RS16730, RC1_RS16635, RC1_RS03840, RC1_RS04915, RC1_RS14545, RC1_RS20295, RC1_RS12865, RC1_RS15090, RC1_RS17025, RC1_RS04295, RC1_RS03000, RC1_RS09610

Subsystem: Pyrimidine metabolism